One subsystem of Path2Models BMID000000142402, a genome-scale metabolic model of Pseudomonas putida (strain BIRD-1): 9 reactions and 14 genes.
The model assigns no subsystems; reactions are grouped by the KEGG pathway of their KEGG reaction, so a group may be only a fragment of its pathway. Arrows are two-way because the pipeline did not curate directions.

1. 5,6-Dihydrouracil amidohydrolase, EC 3.5.2.2
   H2O + 5,6-dihydrouracil ⇌ H(+) + N-carbamoyl-beta-alaninate  (intracellular)
   Genes: PPUBIRD1_1784
   KEGG R02269

2. 4-aminobutanal:NAD+ 1-oxidoreductase, EC 1.2.1.-, 1.2.1.19, 1.2.1.3
   H2O + 4-ammoniobutanal + NAD(+) ⇌ 2 H(+) + NADH(2-) + 4-aminobutanoate  (intracellular)
   Genes: PPUBIRD1_5072 or PPUBIRD1_4077 or PPUBIRD1_2979 or PPUBIRD1_5052
   KEGG R02549

3. 3-Oxopropanoate:NAD+ oxidoreductase (decarboxylating, CoA-acetylating), EC 1.2.1.-, 1.2.1.18, 1.2.1.27
   CoA + 3-oxopropanoate + NAD(+) ⇌ NADH(2-) + CO(2) + acetyl-CoA(4-)  (intracellular)
   Genes: PPUBIRD1_0647 or PPUBIRD1_4365
   KEGG R00705

4. 3-Oxopropanoate:NADP+ oxidoreductase (decarboxylating, CoA-acetylating), EC 1.2.1.-, 1.2.1.18
   CO(2) + acetyl-CoA(4-) + NADPH ⇌ CoA + 3-oxopropanoate + NADP(+)  (intracellular)
   Genes: PPUBIRD1_0647 or PPUBIRD1_4365
   KEGG R00706

5. L-Alanine:3-oxopropanoate aminotransferase, EC 2.6.1.18
   3-oxopropanoate + L-alanine zwitterion ⇌ beta-alanine zwitterion + pyruvate  (intracellular)
   Genes: PPUBIRD1_0646
   KEGG R00907

6. (R)-Pantoate:beta-alanine ligase (AMP-forming), EC 6.3.2.1
   H(+) + diphosphate(3-) + AMP + (R)-pantothenate ⇌ beta-alanine zwitterion + ATP + (R)-pantoate  (intracellular)
   Genes: PPUBIRD1_4401
   KEGG R02473

7. 3-aminopropanal:NAD+ oxidoreductase, EC 1.2.1.-, 1.2.1.19, 1.2.1.3, 1.2.1.5, 1.2.1.8
   H2O + 3-ammoniopropanal + NAD(+) ⇌ 2 H(+) + NADH(2-) + beta-alanine zwitterion  (intracellular)
   Genes: PPUBIRD1_2979 or PPUBIRD1_5052
   KEGG R00904

8. beta-alanine:2-oxoglutarate aminotransferase, EC 2.6.1.19, 2.6.1.55
   3-oxopropanoate + L-glutamate ⇌ beta-alanine zwitterion + 2-oxoglutarate  (intracellular)
   Genes: PPUBIRD1_0646
   KEGG R00908

9. 3-Hydroxypropionyl-CoA hydro-lyase, EC 4.2.1.116, 4.2.1.17
   H2O + acryloyl-CoA(4-) ⇌ 3-hydroxypropanoyl-CoA(4-)  (intracellular)
   Genes: PPUBIRD1_1790 or PPUBIRD1_2488 or PPUBIRD1_3434 or PPUBIRD1_3518 or PPUBIRD1_3766
   KEGG R03045

Subsystem: beta-Alanine metabolism